glutathione-mediated detoxification I in Brevundimonas naejangsanensis
Subsystem of Brevundimonas-naejangsanensis (paromita98/RECONSTRUCTION-OF-GENOME-SCALE-METABOLIC-MODEL), a genome-scale metabolic model of Brevundimonas naejangsanensis. It holds 8 reactions and 8 genes.

- H2O + GSH → L-Glutamate + Cys-Gly in the cytosol. glutathione gamma-glutamylaminopeptidase (EC 3.4.19.13), encoded by NZ_CP032707_1_2005190_2006782 or NZ_CP032707_1_716228_714819.
- H2O + L-Cysteine → H+ + Pyruvate + NH3 + H2S in the cytosol. L-Cysteine hydrogen-sulfide-lyase (deaminating; pyruvate-forming) (EC 4.4.1.1, 4.2.1.15), encoded by NZ_CP032707_1_117154_118422 or NZ_CP032707_1_2207085_2208209 or NZ_CP032707_1_2831237_2832364 or NZ_CP032707_1_457311_458441 or NZ_CP032707_1_954593_955837.
- H2O + L-Cystine ⇌ Pyruvate + NH3 + Thiocysteine in the cytosol. L-Cystine L-Cysteine-lyase (deaminating) (EC 4.4.1.1, 4.2.1.15), encoded by NZ_CP032707_1_117154_118422 or NZ_CP032707_1_2207085_2208209 or NZ_CP032707_1_2831237_2832364 or NZ_CP032707_1_457311_458441 or NZ_CP032707_1_954593_955837.
- H2O + Cystathionine → Pyruvate + NH3 + Homocysteine in the cytosol. Cystathionine L-homocysteine-lyase (deaminating) (EC 4.4.1.13, 4.4.1.6, 4.4.1.8), encoded by NZ_CP032707_1_2831285_2832376.
- H2O + Selenocystathionine → Pyruvate + NH3 + Selenohomocysteine in the cytosol. Selenocystathionine L-homocysteine-lyase (deaminating) (EC 4.4.1.13, 4.4.1.6, 4.4.1.8), encoded by NZ_CP032707_1_2831285_2832376.
- H2O + H+ + S-Alkyl-L-cysteine → Pyruvate + NH3 + Alkyl thiol in the cytosol. S-Alkyl-L-cysteine alkylthiol-lyase (deaminating) (EC 4.4.1.13, 4.4.1.6, 4.4.1.8), encoded by NZ_CP032707_1_2831285_2832376.
- H2O + H+ + S-Aryl-L-cysteine → Pyruvate + NH3 + RSH in the cytosol. RS-CH2-CH(NH3+)COO- thiol-lyase (deaminating) (EC 4.4.1.13, 4.4.1.6, 4.4.1.8), encoded by NZ_CP032707_1_2831285_2832376.
- H2O + (2R)-2-azaniumyl-4-{[(2R)-2-azaniumyl-2-carboxylatoethyl]sulfanyl}butanoate → Pyruvate + NH3 + Homocysteine in the cytosol. L-cystathionine L-homocysteine-lyase (deaminating; pyruvate-forming) (EC 4.4.1.13, 4.4.1.6, 4.4.1.8), encoded by NZ_CP032707_1_2831285_2832376.

Genes: NZ_CP032707_1_2005190_2006782, NZ_CP032707_1_716228_714819, NZ_CP032707_1_117154_118422, NZ_CP032707_1_2207085_2208209, NZ_CP032707_1_2831237_2832364, NZ_CP032707_1_457311_458441, NZ_CP032707_1_954593_955837, NZ_CP032707_1_2831285_2832376